Biosynthesis of cofactors - Haloferax gibbonsii
KEGG pathway hgi01240
Organism: Haloferax gibbonsii (Prokaryotes > Archaea > Methanobacteriota > Haloferax)
Derived from the reference map by orthology, which does not show that the pathway is active here.
Only part of this genome's gene assignments is listed here.
Class: Pathway map

## Coenzyme A biosynthesis, archaea, 2-oxoisovalerate => 4-phosphopantoate => CoA (module M00914, complete in this genome)
1. 3-Methyl-2-oxobutanoic acid => 2-Dehydropantoate. 5,10-Methylenetetrahydrofolate + 3-Methyl-2-oxobutanoic acid + H2O <=> Tetrahydrofolate + 2-Dehydropantoate (R01226, EC 2.1.2.11). Catalysed by 3-methyl-2-oxobutanoate hydroxymethyltransferase: ABY42_13540.
2. 2-Dehydropantoate => (R)-Pantoate. (R)-Pantoate + NADP+ <=> 2-Dehydropantoate + NADPH + H+ (R02472, EC 1.1.1.169). Catalysed by 2-dehydropantoate 2-reductase: ABY42_00320.
3. (R)-Pantoate => (R)-4-Phosphopantoate. ATP + (R)-Pantoate <=> ADP + (R)-4-Phosphopantoate (R09378, EC 2.7.1.169). Catalysed by pantoate kinase: ABY42_03215.
4. (R)-4-Phosphopantoate => D-4'-Phosphopantothenate. ATP + (R)-4-Phosphopantoate + beta-Alanine <=> AMP + Diphosphate + D-4'-Phosphopantothenate (R09379, EC 6.3.2.36). Catalysed by 4-phosphopantoate---beta-alanine ligase: ABY42_03210.
5. D-4'-Phosphopantothenate => (R)-4'-Phosphopantothenoyl-L-cysteine. CTP + D-4'-Phosphopantothenate + L-Cysteine <=> CMP + Diphosphate + (R)-4'-Phosphopantothenoyl-L-cysteine (R04231, EC 6.3.2.5). Catalysed by phosphopantothenoylcysteine decarboxylase / phosphopantothenate---cysteine ligase: ABY42_05150.
6. (R)-4'-Phosphopantothenoyl-L-cysteine => Pantetheine 4'-phosphate. (R)-4'-Phosphopantothenoyl-L-cysteine <=> Pantetheine 4'-phosphate + CO2 (R03269, EC 4.1.1.36). Catalysed by phosphopantothenoylcysteine decarboxylase / phosphopantothenate---cysteine ligase: ABY42_05150.
7. Pantetheine 4'-phosphate => Dephospho-CoA. ATP + Pantetheine 4'-phosphate <=> Diphosphate + Dephospho-CoA (R03035, EC 2.7.7.3). Catalysed by pantetheine-phosphate adenylyltransferase: ABY42_08140.
8. Dephospho-CoA => CoA. GTP + Dephospho-CoA <=> GDP + CoA (R12608, EC 2.7.1.237). Catalysed by GTP-dependent dephospho-CoA kinase: ABY42_09205.

## De novo pyrimidine biosynthesis, glutamine (+ PRPP) => UMP (module M00051, complete in this genome)
1. L-Glutamine => Carbamoyl phosphate. 2 ATP + L-Glutamine + HCO3- + H2O <=> 2 ADP + Orthophosphate + L-Glutamate + Carbamoyl phosphate (R00575, EC 6.3.5.5). Catalysed by carbamoyl-phosphate synthase large subunit: ABY42_11770; carbamoyl-phosphate synthase small subunit: ABY42_12555.
2. Carbamoyl phosphate => N-Carbamoyl-L-aspartate. Carbamoyl phosphate + L-Aspartate <=> Orthophosphate + N-Carbamoyl-L-aspartate (R01397, EC 2.1.3.2). Catalysed by aspartate carbamoyltransferase catalytic subunit: ABY42_07080; aspartate carbamoyltransferase regulatory subunit: ABY42_07085.
3. N-Carbamoyl-L-aspartate => (S)-Dihydroorotate. (S)-Dihydroorotate + H2O <=> N-Carbamoyl-L-aspartate (R01993, EC 3.5.2.3). Catalysed by dihydroorotase: ABY42_08785.
4. (S)-Dihydroorotate => Orotate. (S)-Dihydroorotate + Quinone <=> Orotate + Hydroquinone (R01868, EC 1.3.5.2). Catalysed by dihydroorotate dehydrogenase: ABY42_14665.
5. Orotate + 5-Phospho-alpha-D-ribose 1-diphosphate => Orotidine 5'-phosphate. Orotidine 5'-phosphate + Diphosphate <=> Orotate + 5-Phospho-alpha-D-ribose 1-diphosphate (R01870, EC 2.4.2.10). Catalysed by orotate phosphoribosyltransferase: ABY42_01505.
6. Orotidine 5'-phosphate => UMP. Orotidine 5'-phosphate <=> UMP + CO2 (R00965, EC 4.1.1.23). Catalysed by orotidine-5'-phosphate decarboxylase: ABY42_12925.

## F420 biosynthesis, archaea (module M00378, complete in this genome)
1. 5-Amino-6-(1-D-ribitylamino)uracil => 5-Amino-5-(4-hydroxybenzyl)-6-(D-ribitylimino)-5,6-dihydrouracil. 5-Amino-6-(1-D-ribitylamino)uracil + L-Tyrosine + S-Adenosyl-L-methionine <=> 5-Amino-5-(4-hydroxybenzyl)-6-(D-ribitylimino)-5,6-dihydrouracil + Iminoglycine + L-Methionine + 5'-Deoxyadenosine (R12161, EC 2.5.1.147). Catalysed by 5-amino-6-(D-ribitylamino)uracil---L-tyrosine 4-hydroxyphenyl transferase: ABY42_11005.
2. 5-Amino-5-(4-hydroxybenzyl)-6-(D-ribitylimino)-5,6-dihydrouracil => 7,8-Didemethyl-8-hydroxy-5-deazariboflavin. 5-Amino-5-(4-hydroxybenzyl)-6-(D-ribitylimino)-5,6-dihydrouracil + S-Adenosyl-L-methionine <=> 7,8-Didemethyl-8-hydroxy-5-deazariboflavin + Ammonia + L-Methionine + 5'-Deoxyadenosine (R12162, EC 4.3.1.32). Catalysed by 7,8-didemethyl-8-hydroxy-5-deazariboflavin synthase: ABY42_11020.
3. New starting compound: (2S)-2-Phospholactate => (2S)-Lactyl-2-diphospho-5'-guanosine. (2S)-2-Phospholactate + GTP <=> (2S)-Lactyl-2-diphospho-5'-guanosine + Diphosphate (R09397, EC 2.7.7.68). Catalysed by 2-phospho-L-lactate/phosphoenolpyruvate guanylyltransferase: ABY42_11025.
4. (2S)-Lactyl-2-diphospho-5'-guanosine + 7,8-Didemethyl-8-hydroxy-5-deazariboflavin => Coenzyme F420-0. 7,8-Didemethyl-8-hydroxy-5-deazariboflavin + (2S)-Lactyl-2-diphospho-5'-guanosine <=> Coenzyme F420-0 + GMP (R09398, EC 2.7.8.28). Catalysed by LPPG:FO 2-phospho-L-lactate transferase: ABY42_12390.
5. Coenzyme F420-0 => Coenzyme F420-1. Coenzyme F420-0 + GTP + L-Glutamate <=> Coenzyme F420-1 + GDP + Orthophosphate (R09399, EC 6.3.2.31). Catalysed by coenzyme F420-0:L-glutamate ligase / coenzyme F420-1:gamma-L-glutamate ligase: ABY42_09435.
6. Coenzyme F420-1 => Coenzyme F420. Coenzyme F420-1 + GTP + L-Glutamate <=> Coenzyme F420 + GDP + Orthophosphate (R09400, EC 6.3.2.34). Catalysed by coenzyme F420-0:L-glutamate ligase / coenzyme F420-1:gamma-L-glutamate ligase: ABY42_09435.

## Pyrimidine ribonucleotide biosynthesis, UMP => UDP/UTP,CDP/CTP (module M00052, complete in this genome)
1. UMP <=> UDP. ATP + UMP <=> ADP + UDP (R00158, EC 2.7.4.22). Catalysed by uridylate kinase: ABY42_09020.
2. UDP <=> UTP. ATP + UDP <=> ADP + UTP (R00156, EC 2.7.4.6). Catalysed by nucleoside-diphosphate kinase: ABY42_13720.
3. UTP => CTP. ATP + UTP + Ammonia <=> ADP + Orthophosphate + CTP (R00571, EC 6.3.4.2). Catalysed by CTP synthase: ABY42_13170. Alternatively: ATP + UTP + L-Glutamine + H2O <=> ADP + Orthophosphate + CTP + L-Glutamate (R00573, EC 6.3.4.2). Catalysed by CTP synthase: ABY42_13170.
4. CTP <=> CDP. ATP + CDP <=> ADP + CTP (R00570, EC 2.7.4.6). Catalysed by nucleoside-diphosphate kinase: ABY42_13720.

## Molybdenum cofactor biosynthesis, GTP => molybdenum cofactor (module M00880, complete in this genome)
1. GTP => (8S)-3',8-Cyclo-7,8-dihydroguanosine 5'-triphosphate. GTP + S-Adenosyl-L-methionine + Reduced acceptor <=> (8S)-3',8-Cyclo-7,8-dihydroguanosine 5'-triphosphate + 5'-Deoxyadenosine + L-Methionine + Acceptor (R09394, EC 4.1.99.22). Catalysed by GTP 3',8-cyclase: ABY42_13975.
2. (8S)-3',8-Cyclo-7,8-dihydroguanosine 5'-triphosphate => Precursor Z. (8S)-3',8-Cyclo-7,8-dihydroguanosine 5'-triphosphate + H2O <=> Precursor Z + Diphosphate (R11372, EC 4.6.1.17). Catalysed by cyclic pyranopterin monophosphate synthase: ABY42_06605.
3. Precursor Z => Molybdopterin. Precursor Z + 2 Thiocarboxy-[sulfur-carrier protein] <=> Molybdopterin + 2 Sulfur-carrier protein (R09395, EC 2.8.1.12). Catalysed by molybdopterin synthase catalytic subunit: ABY42_09010.
4. Molybdopterin => Adenylated molybdopterin. ATP + Molybdopterin <=> Diphosphate + Adenylated molybdopterin (R09726, EC 2.7.7.75). Catalysed by molybdopterin adenylyltransferase: ABY42_13275.
5. Adenylated molybdopterin => Molybdoenzyme molybdenum cofactor. Adenylated molybdopterin + Molybdate <=> Molybdoenzyme molybdenum cofactor + AMP + H2O (R09735, EC 2.10.1.1). Catalysed by molybdopterin molybdotransferase: ABY42_11465, ABY42_11470.

## Thiamine biosynthesis, archaea, AIR (+ NAD+) => TMP/TPP (module M00896, complete in this genome)
1. Glycine + NAD+ => ADP-5-ethyl-4-methylthiazole-2-carboxylate. NAD+ + Glycine + Hydrogen sulfide <=> Nicotinamide + ADP-5-ethyl-4-methylthiazole-2-carboxylate + 3 H2O (R12026, EC 2.4.2.59). Catalysed by sulfide-dependent adenosine diphosphate thiazole synthase: ABY42_03175.
2. ADP-5-ethyl-4-methylthiazole-2-carboxylate => 2-(2-Carboxy-4-methylthiazol-5-yl)ethyl phosphate. Reaction R10711.
3. New starting compound: Aminoimidazole ribotide => 4-Amino-2-methyl-5-(phosphooxymethyl)pyrimidine. Aminoimidazole ribotide + S-Adenosyl-L-methionine <=> 4-Amino-2-methyl-5-(phosphooxymethyl)pyrimidine + 5'-Deoxyadenosine + L-Methionine + Formate + CO (R03472, EC 4.1.99.17). Catalysed by phosphomethylpyrimidine synthase: ABY42_09990.
4. 4-Amino-2-methyl-5-(phosphooxymethyl)pyrimidine => 4-Amino-5-hydroxymethyl-2-methylpyrimidine diphosphate. ATP + 4-Amino-2-methyl-5-(phosphooxymethyl)pyrimidine <=> ADP + 4-Amino-5-hydroxymethyl-2-methylpyrimidine diphosphate (R04509, EC 2.7.4.7). Catalysed by hydroxymethylpyrimidine kinase / phosphomethylpyrimidine kinase / thiamine-phosphate diphosphorylase: ABY42_13360.
5. 4-Amino-5-hydroxymethyl-2-methylpyrimidine diphosphate + 2-(2-Carboxy-4-methylthiazol-5-yl)ethyl phosphate => Thiamin monophosphate. 4-Amino-5-hydroxymethyl-2-methylpyrimidine diphosphate + 2-(2-Carboxy-4-methylthiazol-5-yl)ethyl phosphate <=> Thiamin monophosphate + Diphosphate + CO2 (R10712, EC 2.5.1.3). Catalysed by thiamine-phosphate pyrophosphorylase: ABY42_13370; hydroxymethylpyrimidine kinase / phosphomethylpyrimidine kinase / thiamine-phosphate diphosphorylase: ABY42_13360.
6. Thiamin monophosphate => Thiamin diphosphate. ATP + Thiamin monophosphate <=> ADP + Thiamin diphosphate (R00617, EC 2.7.4.16). Catalysed by thiamine-monophosphate kinase: ABY42_08995.

## Adenine ribonucleotide biosynthesis, IMP => ADP,ATP (module M00049, complete in this genome)
1. IMP => N6-(1,2-Dicarboxyethyl)-AMP. GTP + IMP + L-Aspartate <=> GDP + Orthophosphate + N6-(1,2-Dicarboxyethyl)-AMP (R01135, EC 6.3.4.4). Catalysed by adenylosuccinate synthase: ABY42_05520.
2. N6-(1,2-Dicarboxyethyl)-AMP => AMP. N6-(1,2-Dicarboxyethyl)-AMP <=> Fumarate + AMP (R01083, EC 4.3.2.2). Catalysed by adenylosuccinate lyase: ABY42_05280.
3. AMP => ADP. ATP + AMP <=> 2 ADP (R00127, EC 2.7.4.3). Catalysed by adenylate kinase: ABY42_12490; adenylate kinase: ABY42_06325.
4. ADP => ATP. ATP + NDP <=> ADP + Nucleoside triphosphate (R00331, EC 2.7.4.6). Catalysed by nucleoside-diphosphate kinase: ABY42_13720.

## Heme biosynthesis, archaea, siroheme => heme (module M00847, complete in this genome)
1. Siroheme => 12,18-Didecarboxysiroheme. Siroheme <=> 12,18-Didecarboxysiroheme + 2 CO2 (R12000, EC 4.1.1.111). Catalysed by siroheme decarboxylase: ABY42_11145, ABY42_11510.
2. 12,18-Didecarboxysiroheme <=> Fe-coproporphyrin III (R12001). Catalysed by Fe-coproporphyrin III synthase: ABY42_05450.
3. Fe-coproporphyrin III => Heme. Fe-coproporphyrin III + 2 S-Adenosyl-L-methionine <=> Heme + 2 CO2 + 2 5'-Deoxyadenosine + 2 L-Methionine (R12002, EC 1.3.98.6). Catalysed by AdoMet-dependent heme synthase: ABY42_10055. Alternatively: Fe-coproporphyrin III + 2 Hydrogen peroxide <=> Heme + 2 CO2 + 4 H2O (R11522, EC 1.3.98.5). Catalysed by hydrogen peroxide-dependent heme synthase: ABY42_09050.

## Cobalamin biosynthesis, anaerobic, uroporphyrinogen III => sirohydrochlorin => cobyrinate a,c-diamide (module M00924, partly present)
1. Uroporphyrinogen III => Precorrin 2. 2 S-Adenosyl-L-methionine + Uroporphyrinogen III <=> 2 S-Adenosyl-L-homocysteine + Precorrin 2 (R03194, EC 2.1.1.107). Catalysed by uroporphyrin-III C-methyltransferase: ABY42_00370.
2. Precorrin 2 => Sirohydrochlorin. Precorrin 2 + NAD+ <=> Sirohydrochlorin + NADH + H+ (R03947, EC 1.3.1.76). Catalysed by precorrin-2 dehydrogenase: ABY42_11505.
3. Sirohydrochlorin => Cobalt-sirohydrochlorin. Sirohydrochlorin + Cobalt ion <=> Cobalt-sirohydrochlorin + 2 H+ (R05807, EC 4.99.1.3). Catalysed by sirohydrochlorin cobaltochelatase: ABY42_05500, ABY42_15730.
4. Cobalt-sirohydrochlorin => Cobalt-factor III. Cobalt-sirohydrochlorin + S-Adenosyl-L-methionine <=> Cobalt-factor III + S-Adenosyl-L-homocysteine (R05808, EC 2.1.1.151). Catalysed by precorrin-2/cobalt-factor-2 C20-methyltransferase: ABY42_15765.
5. Cobalt-factor III => Cobalt-precorrin 4. S-Adenosyl-L-methionine + Cobalt-factor III + Reduced acceptor <=> S-Adenosyl-L-homocysteine + Cobalt-precorrin 4 + Acceptor (R11580, EC 2.1.1.272). Catalysed by precorrin-3B C17-methyltransferase / cobalt-factor III methyltransferase: ABY42_15745, ABY42_15750.
6. Cobalt-precorrin 4 => Cobalt-precorrin 5A. Cobalt-precorrin 4 + S-Adenosyl-L-methionine <=> Cobalt-precorrin 5A + S-Adenosyl-L-homocysteine (R05810, EC 2.1.1.271). Catalysed by precorrin-4/cobalt-precorrin-4 C11-methyltransferase: ABY42_15760.
7. Cobalt-precorrin 5A => Cobalt-precorrin 5B. Cobalt-precorrin 5A + H2O <=> Cobalt-precorrin 5B + Acetaldehyde (R07772, EC 3.7.1.12). Catalysed by cobalt-precorrin 5A hydrolase: ABY42_15755.
8. Cobalt-precorrin 5B => Cobalt-precorrin 6. Reaction R07773.
9. Cobalt-precorrin 6 => Cobalt-dihydro-precorrin 6. Reaction R05812.
10. Cobalt-dihydro-precorrin 6 => Cobalt-precorrin 7. Cobalt-dihydro-precorrin 6 + S-Adenosyl-L-methionine <=> Cobalt-precorrin 7 + S-Adenosyl-L-homocysteine + CO2 (R07774, EC 2.1.1.196). Catalysed by cobalt-precorrin-6B (C15)-methyltransferase: ABY42_15770.
11. Cobalt-precorrin 7 => Cobalt-precorrin 8. Cobalt-precorrin 7 + S-Adenosyl-L-methionine <=> Cobalt-precorrin 8 + S-Adenosyl-L-homocysteine (R07775, EC 2.1.1.289). Catalysed by cobalt-precorrin-7 (C5)-methyltransferase: ABY42_15700.
12. Cobalt-precorrin 8 <=> Cobyrinate (R05814, EC 5.4.99.60). Catalysed by precorrin-8X/cobalt-precorrin-8 methylmutase: ABY42_15705.
13. Cobyrinate => Cob(II)yrinate a,c diamide. Cobyrinate + 2 L-Glutamine + 2 ATP + 2 H2O <=> Cob(II)yrinate a,c diamide + 2 L-Glutamate + 2 ADP + 2 Orthophosphate (R05815, EC 6.3.5.11). Catalysed by cobyrinic acid a,c-diamide synthase: ABY42_17245.

## Heme biosynthesis, plants and bacteria, glutamate => heme (module M00121, partly present)
1. L-Glutamate => L-Glutamyl-tRNA(Glu). tRNA(Glu) + L-Glutamate + ATP <=> L-Glutamyl-tRNA(Glu) + Diphosphate + AMP (R05578, EC 6.1.1.17). Catalysed by glutamyl-tRNA synthetase: ABY42_13655.
2. L-Glutamyl-tRNA(Glu) => (S)-4-Amino-5-oxopentanoate. L-Glutamyl-tRNA(Glu) + NADPH + H+ <=> (S)-4-Amino-5-oxopentanoate + tRNA(Glu) + NADP+ (R04109, EC 1.2.1.70). Catalysed by glutamyl-tRNA reductase: ABY42_11500.
3. (S)-4-Amino-5-oxopentanoate => 5-Aminolevulinate. 5-Aminolevulinate <=> (S)-4-Amino-5-oxopentanoate (R02272, EC 5.4.3.8). Catalysed by glutamate-1-semialdehyde 2,1-aminomutase: ABY42_00390.
4. 5-Aminolevulinate => Porphobilinogen. 2 5-Aminolevulinate <=> Porphobilinogen + 2 H2O (R00036, EC 4.2.1.24). Catalysed by porphobilinogen synthase: ABY42_00420.
5. Porphobilinogen => Hydroxymethylbilane. 4 Porphobilinogen + H2O <=> Hydroxymethylbilane + 4 Ammonia (R00084, EC 2.5.1.61). Catalysed by hydroxymethylbilane synthase: ABY42_00375.
6. Hydroxymethylbilane => Uroporphyrinogen III. Hydroxymethylbilane <=> Uroporphyrinogen III + H2O (R03165, EC 4.2.1.75). Catalysed by uroporphyrinogen-III synthase: ABY42_00365.
7. Uroporphyrinogen III => Coproporphyrinogen III. Reaction R03197.
8. Coproporphyrinogen III => Protoporphyrinogen IX. Reaction R03220 or R06895.
9. Protoporphyrinogen IX => Protoporphyrin. Protoporphyrinogen IX + 3 Quinone <=> Protoporphyrin + 3 Hydroquinone (R09489, EC 1.3.5.3). Catalysed by menaquinone-dependent protoporphyrinogen oxidase: ABY42_13375.
10. Protoporphyrin => Heme. Reaction R00310.

## Cobalamin biosynthesis, aerobic, uroporphyrinogen III => precorrin 2 => cobyrinate a,c-diamide (module M00925, partly present)
1. Uroporphyrinogen III => Precorrin 2. Reaction R03194 (ABY42_00370), as in step 1 of module M00924.
2. Precorrin 2 => Precorrin 3A. S-Adenosyl-L-methionine + Precorrin 2 <=> S-Adenosyl-L-homocysteine + Precorrin 3A + H+ (R03948, EC 2.1.1.130). Catalysed by precorrin-2/cobalt-factor-2 C20-methyltransferase: ABY42_15765.
3. Precorrin 3A => Precorrin 3B. Reaction R05217.
4. Precorrin 3B => Precorrin 4. S-Adenosyl-L-methionine + Precorrin 3B <=> S-Adenosyl-L-homocysteine + Precorrin 4 (R05180, EC 2.1.1.131). Catalysed by precorrin-3B C17-methyltransferase / cobalt-factor III methyltransferase: ABY42_15745, ABY42_15750.
5. Precorrin 4 => Precorrin 5. S-Adenosyl-L-methionine + Precorrin 4 <=> S-Adenosyl-L-homocysteine + Precorrin 5 (R05181, EC 2.1.1.133). Catalysed by precorrin-4/cobalt-precorrin-4 C11-methyltransferase: ABY42_15760.
6. Precorrin 5 => Precorrin 6X. Reaction R05219.
7. Precorrin 6X => Precorrin 6Y. Reaction R05150.
8. Precorrin 6Y => Precorrin 8X. Reaction R05149.
9. Precorrin 8X <=> Hydrogenobyrinate (R05177, EC 5.4.99.61). Catalysed by precorrin-8X/cobalt-precorrin-8 methylmutase: ABY42_15705.
10. Hydrogenobyrinate => Hydrogenobyrinate a,c diamide. Hydrogenobyrinate + 2 L-Glutamine + 2 ATP + 2 H2O <=> Hydrogenobyrinate a,c diamide + 2 Orthophosphate + 2 L-Glutamate + 2 ADP (R05224, EC 6.3.5.9). Catalysed by cobyrinic acid a,c-diamide synthase: ABY42_17245.
11. Hydrogenobyrinate a,c diamide => Cob(II)yrinate a,c diamide. Hydrogenobyrinate a,c diamide + Cobalt ion + ATP + H2O <=> Cob(II)yrinate a,c diamide + Orthophosphate + ADP + H+ (R05227, EC 6.6.1.2). Catalysed by cobaltochelatase CobN: ABY42_15710.

## Menaquinone biosynthesis, chorismate (+ polyprenyl-PP) => menaquinol (module M00116, partly present)
1. Chorismate <=> Isochorismate (R01717, EC 5.4.4.2). Catalysed by menaquinone-specific isochorismate synthase: ABY42_07160.
2. Isochorismate => 2-Succinyl-5-enolpyruvyl-6-hydroxy-3-cyclohexene-1-carboxylate. Isochorismate + 2-Oxoglutarate <=> 2-Succinyl-5-enolpyruvyl-6-hydroxy-3-cyclohexene-1-carboxylate + CO2 (R08165, EC 2.2.1.9). Catalysed by 2-succinyl-5-enolpyruvyl-6-hydroxy-3-cyclohexene-1-carboxylate synthase: ABY42_07155.
3. 2-Succinyl-5-enolpyruvyl-6-hydroxy-3-cyclohexene-1-carboxylate => (1R,6R)-6-Hydroxy-2-succinylcyclohexa-2,4-diene-1-carboxylate. Reaction R08166.
4. (1R,6R)-6-Hydroxy-2-succinylcyclohexa-2,4-diene-1-carboxylate => 2-Succinylbenzoate. 2-Succinylbenzoate + H2O <=> (1R,6R)-6-Hydroxy-2-succinylcyclohexa-2,4-diene-1-carboxylate (R04031, EC 4.2.1.113). Catalysed by o-succinylbenzoate synthase: ABY42_07115.
5. 2-Succinylbenzoate => 2-Succinylbenzoyl-CoA. ATP + 2-Succinylbenzoate + CoA <=> AMP + Diphosphate + 2-Succinylbenzoyl-CoA (R04030, EC 6.2.1.26). Catalysed by o-succinylbenzoate---CoA ligase: ABY42_06740.
6. 2-Succinylbenzoyl-CoA => 1,4-Dihydroxy-2-naphthoyl-CoA. 2-Succinylbenzoyl-CoA <=> 1,4-Dihydroxy-2-naphthoyl-CoA + H2O (R07263, EC 4.1.3.36). Catalysed by naphthoate synthase: ABY42_07135.
7. 1,4-Dihydroxy-2-naphthoyl-CoA => 1,4-Dihydroxy-2-naphthoate. Reaction R07262.
8. 1,4-Dihydroxy-2-naphthoate + all-trans-Polyprenyl diphosphate => Demethylmenaquinol. all-trans-Polyprenyl diphosphate + 1,4-Dihydroxy-2-naphthoate <=> Demethylmenaquinol + Diphosphate + CO2 (R10757, EC 2.5.1.74). Catalysed by 1,4-dihydroxy-2-naphthoate polyprenyltransferase: ABY42_07120.
9. Demethylmenaquinol => Menaquinol. Reaction R09736.

## Cobalamin biosynthesis, cobyrinate a,c-diamide => cobalamin (module M00122, partly present)
1. Cob(II)yrinate a,c diamide => Adenosyl cobyrinate a,c diamide. 2 ATP + 2 Cob(II)yrinate a,c diamide + [Reduced NADPH---hemoprotein reductase] <=> 2 Triphosphate + 2 Adenosyl cobyrinate a,c diamide + [Oxidized NADPH---hemoprotein reductase] (R12184, EC 2.5.1.17). Catalysed by cob(I)alamin adenosyltransferase: ABY42_11950; cob(I)alamin adenosyltransferase: ABY42_17250.
2. Adenosyl cobyrinate a,c diamide => Adenosyl cobyrinate hexaamide. Adenosyl cobyrinate a,c diamide + 4 L-Glutamine + 4 ATP + 4 H2O <=> Adenosyl cobyrinate hexaamide + 4 L-Glutamate + 4 Orthophosphate + 4 ADP (R05225, EC 6.3.5.10). Catalysed by adenosylcobyric acid synthase: ABY42_17590.
3. Adenosyl cobyrinate hexaamide => Adenosyl cobinamide. ATP + Adenosyl cobyrinate hexaamide + (R)-1-Aminopropan-2-ol <=> ADP + Orthophosphate + Adenosyl cobinamide (R07302, EC 6.3.1.10). Catalysed by adenosylcobinamide-phosphate synthase: ABY42_02745.
4. Adenosyl cobinamide => Adenosyl cobinamide phosphate. Reaction R05221 or R06558.
- Alternative to steps 3-4: Adenosyl cobyrinate hexaamide => Adenosyl cobinamide phosphate. Adenosyl cobyrinate hexaamide + D-1-Aminopropan-2-ol O-phosphate + ATP <=> Adenosyl cobinamide phosphate + ADP + Orthophosphate (R06529, EC 6.3.1.10). Catalysed by adenosylcobinamide-phosphate synthase: ABY42_02745.
5. Adenosyl cobinamide phosphate => Adenosine-GDP-cobinamide. Reaction R05222.
6. New starting compound: Dimethylbenzimidazole => N1-(5-Phospho-alpha-D-ribosyl)-5,6-dimethylbenzimidazole. Reaction R04148.
7. N1-(5-Phospho-alpha-D-ribosyl)-5,6-dimethylbenzimidazole => alpha-Ribazole. Reaction R04594.
8. Adenosine-GDP-cobinamide + alpha-Ribazole => Cobamide coenzyme. Cobamide coenzyme + GMP <=> Adenosine-GDP-cobinamide + alpha-Ribazole (R05223, EC 2.7.8.26). Catalysed by adenosylcobinamide-GDP ribazoletransferase: ABY42_02750.

## Riboflavin biosynthesis, fungi, GTP => riboflavin/FMN/FAD (module M00911, partly present)
1. GTP => 2,5-Diamino-6-(5-phospho-D-ribosylamino)pyrimidin-4(3H)-one. Reaction R00425.
2. 2,5-Diamino-6-(5-phospho-D-ribosylamino)pyrimidin-4(3H)-one => 2,5-Diamino-6-(5-phospho-D-ribitylamino)pyrimidin-4(3H)-one. 2,5-Diamino-6-(5-phospho-D-ribosylamino)pyrimidin-4(3H)-one + NADH + H+ <=> 2,5-Diamino-6-(5-phospho-D-ribitylamino)pyrimidin-4(3H)-one + NAD+ (R09375, EC 1.1.1.302). Catalysed by 2,5-diamino-6-(ribosylamino)-4(3H)-pyrimidinone 5'-phosphate reductase: ABY42_06575. Alternatively: 2,5-Diamino-6-(5-phospho-D-ribosylamino)pyrimidin-4(3H)-one + NADPH + H+ <=> 2,5-Diamino-6-(5-phospho-D-ribitylamino)pyrimidin-4(3H)-one + NADP+ (R09376, EC 1.1.1.302). Catalysed by 2,5-diamino-6-(ribosylamino)-4(3H)-pyrimidinone 5'-phosphate reductase: ABY42_06575.
3. 2,5-Diamino-6-(5-phospho-D-ribitylamino)pyrimidin-4(3H)-one => 5-Amino-6-(5'-phospho-D-ribitylamino)uracil. Reaction R09377.
4. 5-Amino-6-(5'-phospho-D-ribitylamino)uracil => 5-Amino-6-(1-D-ribitylamino)uracil. Reaction R07280.
5. New starting compound: D-Ribulose 5-phosphate => L-3,4-Dihydroxybutan-2-one 4-phosphate. D-Ribulose 5-phosphate <=> L-3,4-Dihydroxybutan-2-one 4-phosphate + Formate (R07281, EC 4.1.99.12). Catalysed by 3,4-dihydroxy 2-butanone 4-phosphate synthase: ABY42_01470.
6. 5-Amino-6-(1-D-ribitylamino)uracil + L-3,4-Dihydroxybutan-2-one 4-phosphate => 6,7-Dimethyl-8-(D-ribityl)lumazine. 5-Amino-6-(1-D-ribitylamino)uracil + L-3,4-Dihydroxybutan-2-one 4-phosphate <=> 6,7-Dimethyl-8-(D-ribityl)lumazine + 2 H2O + Orthophosphate (R04457, EC 2.5.1.78). Catalysed by 6,7-dimethyl-8-ribityllumazine synthase: ABY42_04690.
7. 6,7-Dimethyl-8-(D-ribityl)lumazine => Riboflavin. 2 6,7-Dimethyl-8-(D-ribityl)lumazine <=> Riboflavin + 5-Amino-6-(1-D-ribitylamino)uracil (R00066, EC 2.5.1.9). Catalysed by riboflavin synthase: ABY42_01875.
8. Riboflavin => FMN. Reaction R00549.
9. FMN => FAD. Reaction R00161.

## NAD biosynthesis, aspartate => quinolinate => NAD (module M00115, partly present)
1. L-Aspartate => Iminoaspartate. L-Aspartate + Oxygen <=> Iminoaspartate + Hydrogen peroxide (R00481, EC 1.4.3.16). Catalysed by L-aspartate oxidase: ABY42_12935.
2. Iminoaspartate => Quinolinate. Quinolinate + 2 H2O + Orthophosphate <=> Iminoaspartate + Glycerone phosphate (R04292, EC 2.5.1.72). Catalysed by quinolinate synthase: ABY42_12940.
3. Quinolinate => Nicotinate D-ribonucleotide. Nicotinate D-ribonucleotide + Diphosphate + CO2 <=> Quinolinate + 5-Phospho-alpha-D-ribose 1-diphosphate (R03348, EC 2.4.2.19). Catalysed by nicotinate-nucleotide pyrophosphorylase (carboxylating): ABY42_12930.
4. Nicotinate D-ribonucleotide => Deamino-NAD+. Reaction R03005.
5. Deamino-NAD+ => NAD+. ATP + Deamino-NAD+ + Ammonia <=> AMP + Diphosphate + NAD+ (R00189, EC 6.3.1.5). Catalysed by NAD+ synthase: ABY42_09110.

## Pantothenate biosynthesis, valine/L-aspartate => pantothenate (module M00119, partly present)
1. L-Valine <=> 3-Methyl-2-oxobutanoic acid. L-Valine + 2-Oxoglutarate <=> 3-Methyl-2-oxobutanoic acid + L-Glutamate (R01214, EC 2.6.1.42). Catalysed by branched-chain amino acid aminotransferase: ABY42_01480, ABY42_03370.
2. 3-Methyl-2-oxobutanoic acid => 2-Dehydropantoate. Reaction R01226 (ABY42_13540), as in step 1 of module M00914.
3. 2-Dehydropantoate => (R)-Pantoate. Reaction R02472 (ABY42_00320), as in step 2 of module M00914.
4. New starting compound: L-Aspartate => beta-Alanine. L-Aspartate <=> beta-Alanine + CO2 (R00489, EC 4.1.1.11). Catalysed by tyrosine decarboxylase / aspartate 1-decarboxylase: ABY42_03880.
5. (R)-Pantoate + beta-Alanine => Pantothenate. Reaction R02473.

## C1-unit interconversion, prokaryotes (module M00140, partly present)
1. Tetrahydrofolate => 5,10-Methylenetetrahydrofolate. 5,10-Methylenetetrahydrofolate + Glycine + H2O <=> Tetrahydrofolate + L-Serine (R00945, EC 2.1.2.1). Catalysed by glycine hydroxymethyltransferase: ABY42_14220, ABY42_15480.
2. 5,10-Methylenetetrahydrofolate <=> 5,10-Methenyltetrahydrofolate. 5,10-Methylenetetrahydrofolate + NADP+ <=> 5,10-Methenyltetrahydrofolate + NADPH (R01220, EC 1.5.1.5). Catalysed by methylenetetrahydrofolate dehydrogenase (NADP+) / methenyltetrahydrofolate cyclohydrolase: ABY42_14235.
3. 5,10-Methenyltetrahydrofolate <=> 10-Formyltetrahydrofolate. 5,10-Methenyltetrahydrofolate + H2O <=> 10-Formyltetrahydrofolate + H+ (R01655, EC 3.5.4.9). Catalysed by methylenetetrahydrofolate dehydrogenase (NADP+) / methenyltetrahydrofolate cyclohydrolase: ABY42_14235.
4. 10-Formyltetrahydrofolate => Tetrahydrofolate. Reaction R00943.

## Lipoic acid biosynthesis, plants and bacteria, octanoyl-ACP => dihydrolipoyl-E2/H (module M00881, partly present)
1. Octanoyl-[acp] => [Lipoyl-carrier protein E2]-N6-octanoyl-L-lysine. Reaction R12427.
2. [Lipoyl-carrier protein E2]-N6-octanoyl-L-lysine => Enzyme N6-(dihydrolipoyl)lysine. [Lipoyl-carrier protein E2]-N6-octanoyl-L-lysine + [Fe-S] cluster scaffold protein carrying a [4Fe-4S]2+ cluster + 2 S-Adenosyl-L-methionine + 2 Reduced [2Fe-2S] ferredoxin + 8 H+ <=> Enzyme N6-(dihydrolipoyl)lysine + [Fe-S] cluster scaffold protein + 2 Hydrogen sulfide + 4 Fe2+ + 2 L-Methionine + 2 5'-Deoxyadenosine + 2 Oxidized [2Fe-2S] ferredoxin (R12423, EC 2.8.1.8). Catalysed by lipoyl synthase: ABY42_14735.
3. From the substrate of step 1: Octanoyl-[acp] => [Glycine cleavage system H]-N6-octanoyl-L-lysine. Reaction R12428.
4. [Glycine cleavage system H]-N6-octanoyl-L-lysine => Dihydrolipoylprotein. [Glycine cleavage system H]-N6-octanoyl-L-lysine + [Fe-S] cluster scaffold protein carrying a [4Fe-4S]2+ cluster + 2 S-Adenosyl-L-methionine + 2 Reduced [2Fe-2S] ferredoxin + 8 H+ <=> Dihydrolipoylprotein + [Fe-S] cluster scaffold protein + 2 Hydrogen sulfide + 4 Fe2+ + 2 L-Methionine + 2 5'-Deoxyadenosine + 2 Oxidized [2Fe-2S] ferredoxin (R12424, EC 2.8.1.8). Catalysed by lipoyl synthase: ABY42_14735.

## Further reactions
- 3-Ketoglutaryl-[acp] methyl ester => 3-Hydroxyglutaryl-[acp] methyl ester. 3-Ketoglutaryl-[acp] methyl ester + NADPH + H+ <=> 3-Hydroxyglutaryl-[acp] methyl ester + NADP+ (R10116, EC 1.1.1.100). Catalysed by 3-oxoacyl-[acyl-carrier protein] reductase: ABY42_01325, ABY42_12675, ABY42_16065, ABY42_16355.
- 3-Ketopimeloyl-[acp] methyl ester => 3-Hydroxypimeloyl-[acp] methyl ester. 3-Ketopimeloyl-[acp] methyl ester + NADPH + H+ <=> 3-Hydroxypimeloyl-[acp] methyl ester + NADP+ (R10120, EC 1.1.1.100). Catalysed by 3-oxoacyl-[acyl-carrier protein] reductase: ABY42_01325, ABY42_12675, ABY42_16065, ABY42_16355.
- Adenylyl-[sulfur-carrier protein] => Thiocarboxy-[sulfur-carrier protein]. [Enzyme]-S-sulfanylcysteine + Adenylyl-[sulfur-carrier protein] + Reduced acceptor <=> AMP + Thiocarboxy-[sulfur-carrier protein] + [Enzyme]-cysteine + Acceptor (R07461, EC 2.8.1.4). Catalysed by tRNA uracil 4-sulfurtransferase: ABY42_08050.
- 3-Hydroxy-L-kynurenine => 3-Hydroxyanthranilate. 3-Hydroxy-L-kynurenine + H2O <=> 3-Hydroxyanthranilate + L-Alanine (R02668, EC 3.7.1.3). Catalysed by kynureninase: ABY42_12530.
- 6-(Hydroxymethyl)-7,8-dihydropterin => Dihydropteroate. 6-(Hydroxymethyl)-7,8-dihydropterin + 4-Aminobenzoate <=> Dihydropteroate + H2O (R03066, EC 2.5.1.15). Catalysed by dihydropteroate synthase: ABY42_14495.
- 6-Hydroxymethyl-7,8-dihydropterin diphosphate => Dihydropteroate. 6-Hydroxymethyl-7,8-dihydropterin diphosphate + 4-Aminobenzoate <=> Diphosphate + Dihydropteroate (R03067, EC 2.5.1.15). Catalysed by dihydropteroate synthase: ABY42_14495.
- Dihydrofolate <=> Tetrahydrofolate. Tetrahydrofolate + NAD+ <=> Dihydrofolate + NADH + H+ (R00936, EC 1.5.1.3). Catalysed by dihydrofolate reductase: ABY42_06250, ABY42_14550.
- Dihydrofolate <=> Tetrahydrofolate. Tetrahydrofolate + NADP+ <=> Dihydrofolate + NADPH + H+ (R00939, EC 1.5.1.3). Catalysed by dihydrofolate reductase: ABY42_06250, ABY42_14550.
- UDP-glucose => UDP-glucuronate. UDP-glucose + H2O + 2 NAD+ <=> UDP-glucuronate + 2 NADH + 2 H+ (R00286, EC 1.1.1.22). Catalysed by UDPglucose 6-dehydrogenase: ABY42_10475.
- L-Gulonate => L-Gulono-1,4-lactone. L-Gulono-1,4-lactone + H2O <=> L-Gulonate (R02933, EC 3.1.1.17). Catalysed by gluconolactonase: ABY42_15860.
- Dethiobiotin => Biotin. Dethiobiotin + Sulfur donor + 2 S-Adenosyl-L-methionine + 2 e- + 2 H+ <=> Biotin + 2 L-Methionine + 2 5'-Deoxyadenosine (R01078, EC 2.8.1.6). Catalysed by biotin synthase: ABY42_15110.
- L-Tyrosine => Tyramine. L-Tyrosine <=> Tyramine + CO2 (R00736, EC 4.1.1.25). Catalysed by tyrosine decarboxylase / aspartate 1-decarboxylase: ABY42_03880.
- (2R)-O-Phospho-3-sulfolactate => (2R)-3-Sulfolactate. (2R)-O-Phospho-3-sulfolactate + H2O <=> (2R)-3-Sulfolactate + Orthophosphate (R05789, EC 3.1.3.71). Catalysed by 2-phosphosulfolactate phosphatase: ABY42_16500.
- 3-Aminopropanal => beta-Alanine. 3-Aminopropanal + NAD+ + H2O <=> beta-Alanine + NADH + H+ (R00904, EC 1.2.1.3). Catalysed by aldehyde dehydrogenase (NAD+): ABY42_05815, ABY42_16215, ABY42_16225, ABY42_17375.
- Dihydrolipoylprotein => Enzyme N6-(dihydrolipoyl)lysine. Dihydrolipoylprotein + Lipoyl-carrier protein E2 <=> Glycine cleavage system H + Enzyme N6-(dihydrolipoyl)lysine (R12432, EC 2.3.1.204). Catalysed by lipoyl-[GcvH]:protein N-lipoyltransferase: ABY42_08790.
- D-Ribose 5-phosphate + D-Glyceraldehyde 3-phosphate + L-Glutamine => Pyridoxal phosphate. D-Ribose 5-phosphate + D-Glyceraldehyde 3-phosphate + L-Glutamine <=> Pyridoxal phosphate + L-Glutamate + 3 H2O + Orthophosphate (R10089, EC 4.3.3.6). Catalysed by pyridoxal 5'-phosphate synthase pdxS subunit: ABY42_11645; pyridoxal 5'-phosphate synthase pdxT subunit: ABY42_01995.
- Heme => Heme O. Heme + H2O + trans,trans-Farnesyl diphosphate <=> Heme O + Diphosphate (R07411, EC 2.5.1.141). Catalysed by heme o synthase: ABY42_04890.
- Heme O => Heme A. Heme O + H2O + 2 Acceptor <=> Heme A + 2 Reduced acceptor (R07412, EC 1.17.99.9). Catalysed by heme a synthase: ABY42_12165.
- 7,8-Dihydroneopterin 3'-triphosphate => 6-Pyruvoyltetrahydropterin. 7,8-Dihydroneopterin 3'-triphosphate <=> 6-Pyruvoyltetrahydropterin + Triphosphate (R04286, EC 4.2.3.12). Catalysed by 6-pyruvoyltetrahydropterin/6-carboxytetrahydropterin synthase: ABY42_06260, ABY42_08400.
- 4-Methyl-5-(2-phosphooxyethyl)thiazole + 4-Amino-5-hydroxymethyl-2-methylpyrimidine diphosphate => Thiamin monophosphate. 4-Amino-5-hydroxymethyl-2-methylpyrimidine diphosphate + 4-Methyl-5-(2-phosphooxyethyl)thiazole <=> Diphosphate + Thiamin monophosphate (R03223, EC 2.5.1.3). Catalysed by thiamine-phosphate pyrophosphorylase: ABY42_13370; hydroxymethylpyrimidine kinase / phosphomethylpyrimidine kinase / thiamine-phosphate diphosphorylase: ABY42_13360.
- NAD+ => NADP+. ATP + NAD+ <=> ADP + NADP+ (R00104, EC 2.7.1.23). Catalysed by NAD+ kinase: ABY42_04015, ABY42_11780.
- Dihydrofolate <=> Folate. Dihydrofolate + NAD+ <=> Folate + NADH + H+ (R02235, EC 1.5.1.3). Catalysed by dihydrofolate reductase: ABY42_06250, ABY42_14550.
- Folate => Tetrahydrofolate. Tetrahydrofolate + 2 NAD+ <=> Folate + 2 NADH + 2 H+ (R00937, EC 1.5.1.3). Catalysed by dihydrofolate reductase: ABY42_06250, ABY42_14550.
- Folate => Tetrahydrofolate. Tetrahydrofolate + 2 NADP+ <=> Folate + 2 NADPH + 2 H+ (R00940, EC 1.5.1.3). Catalysed by dihydrofolate reductase: ABY42_06250, ABY42_14550.
- Dihydrofolate <=> Folate. Dihydrofolate + NADP+ <=> Folate + NADPH + H+ (R02236, EC 1.5.1.3). Catalysed by dihydrofolate reductase: ABY42_06250, ABY42_14550.
- Thiamine => 5-(2-Hydroxyethyl)-4-methylthiazole + 4-Amino-5-hydroxymethyl-2-methylpyrimidine. Thiamine + H2O <=> 4-Amino-5-hydroxymethyl-2-methylpyrimidine + 5-(2-Hydroxyethyl)-4-methylthiazole + H+ (R02133, EC 3.5.99.2). Catalysed by thiaminase (transcriptional activator TenA): ABY42_15450, ABY42_15455.
- 4-Amino-5-hydroxymethyl-2-methylpyrimidine => 4-Amino-2-methyl-5-(phosphooxymethyl)pyrimidine. ATP + 4-Amino-5-hydroxymethyl-2-methylpyrimidine <=> ADP + 4-Amino-2-methyl-5-(phosphooxymethyl)pyrimidine (R03471, EC 2.7.1.49). Catalysed by hydroxymethylpyrimidine kinase / phosphomethylpyrimidine kinase / thiamine-phosphate diphosphorylase: ABY42_13360.
- 5-(2-Hydroxyethyl)-4-methylthiazole => 4-Methyl-5-(2-phosphooxyethyl)thiazole. ATP + 5-(2-Hydroxyethyl)-4-methylthiazole <=> ADP + 4-Methyl-5-(2-phosphooxyethyl)thiazole (R04448, EC 2.7.1.50). Catalysed by hydroxyethylthiazole kinase: ABY42_13365.
- Enzyme N6-(dihydrolipoyl)lysine <=> Enzyme N6-(lipoyl)lysine. Enzyme N6-(dihydrolipoyl)lysine + NAD+ <=> Enzyme N6-(lipoyl)lysine + NADH + H+ (R07618, EC 1.8.1.4). Catalysed by dihydrolipoyl dehydrogenase: ABY42_14755.
- L-Methionine => S-Adenosyl-L-methionine. Orthophosphate + Diphosphate + S-Adenosyl-L-methionine <=> ATP + L-Methionine + H2O (R00177, EC 2.5.1.6). Catalysed by S-adenosylmethionine synthetase: ABY42_08040.
- Nicotinate => Nicotinate D-ribonucleotide. Nicotinate D-ribonucleotide + Diphosphate + ADP + Orthophosphate <=> Nicotinate + 5-Phospho-alpha-D-ribose 1-diphosphate + ATP + H2O + H+ (R01724, EC 6.3.4.21). Catalysed by nicotinate phosphoribosyltransferase: ABY42_08840.
- Cob(I)alamin => Cobamide coenzyme. ATP + Cob(I)alamin <=> Triphosphate + Cobamide coenzyme (R01492, EC 2.5.1.17). Catalysed by cob(I)alamin adenosyltransferase: ABY42_11950; cob(I)alamin adenosyltransferase: ABY42_17250.
- Reduced FMN => Dimethylbenzimidazole. Reduced FMN + Oxygen <=> Dimethylbenzimidazole + D-Erythrose 4-phosphate + H2O (R09083, EC 1.13.11.79). Catalysed by 5,6-dimethylbenzimidazole synthase: ABY42_03060.
- Octanoic acid => [Lipoyl-carrier protein E2]-N6-octanoyl-L-lysine. ATP + Octanoic acid + Lipoyl-carrier protein E2 <=> [Lipoyl-carrier protein E2]-N6-octanoyl-L-lysine + AMP + Diphosphate (R12429, EC 6.3.1.20). Catalysed by lipoate---protein ligase: ABY42_02660.
- 7,8-Dihydrobiopterin => Tetrahydrobiopterin. Tetrahydrobiopterin + NADP+ <=> 7,8-Dihydrobiopterin + NADPH + H+ (R11765, EC 1.5.1.3). Catalysed by dihydrofolate reductase: ABY42_06250, ABY42_14550.

## Modules complete in this genome
- Adenine ribonucleotide biosynthesis, IMP => ADP,ATP (M00049)
- De novo pyrimidine biosynthesis, glutamine (+ PRPP) => UMP (M00051)
- Pyrimidine ribonucleotide biosynthesis, UMP => UDP/UTP,CDP/CTP (M00052)
- F420 biosynthesis, archaea (M00378)
- Heme biosynthesis, archaea, siroheme => heme (M00847)
- Molybdenum cofactor biosynthesis, GTP => molybdenum cofactor (M00880)
- Coenzyme A biosynthesis, archaea, 2-oxoisovalerate => 4-phosphopantoate => CoA (M00914)
- Pyridoxal phosphate biosynthesis, R5P + glyceraldehyde-3P + glutamine => pyridoxal-P (M00916)
- Thiamine biosynthesis, archaea, AIR (+ NAD+) => TMP/TPP (M00896)
